One subsystem of AGORA2 Acinetobacter baumannii TYTH 1, a genome-scale metabolic model of Acinetobacter baumannii TYTH 1, version 2.01: 3 reactions and 3 genes.

1. 6, 7-Dihydropteridine Reductase, EC 1.5.1.34
   6,7-dihydrobiopterin + proton + Nicotinamide adenine dinucleotide - reduced => Nicotinamide adenine dinucleotide + 5,6,7,8-tetrahydrobiopterin  (cytosol)
   Genes: M3Q_RS12915 or M3Q_RS15745

2. GTP Cyclohydrolase I, EC 3.5.4.16
   GTP + Water => 7,8-dihydroneopterin 3-triphosphate(4-) + Formate + proton  (cytosol)
   Genes: 1100841.3.2861_1.peg

3. NADPH:6, 7-Dihydropteridine Oxidoreductase Ec:1.5.1.34
   6,7-dihydrobiopterin + proton + Nicotinamide adenine dinucleotide phosphate - reduced => Nicotinamide adenine dinucleotide phosphate + 5,6,7,8-tetrahydrobiopterin  (cytosol)
   Genes: M3Q_RS12915 or M3Q_RS15745

Genes: M3Q_RS12915, M3Q_RS15745, 1100841.3.2861_1.peg

Subsystem: Tetrahydrobiopterin metabolism